Path2Models BMID000000141904: Glycerophospholipid metabolism
Organism: Ketogulonicigenium vulgare (strain Y25)
11 reactions and 16 genes.
The model assigns no subsystems; reactions are grouped by the KEGG pathway of their KEGG reaction, so a group may be only a fragment of its pathway. Arrows are two-way because the pipeline did not curate directions.

1. sn-Glycero-3-phosphoethanolamine glycerophosphohydrolase (MNXR2803_i), EC 3.1.4.2, 3.1.4.46
   H2O + sn-glycero-3-phosphoethanolamine zwitterion ⇌ H(+) + ethanolamine + sn-glycerol 3-phosphate(2-)  (intracellular)
   Genes: EIO_2665
   KEGG R01470

2. acyl-CoA:sn-glycerol-3-phosphate 1-O-acyltransferase (MNXR6027_i), EC 2.3.1.15
   CoA + 1-acyl-sn-glycerol 3-phosphate ⇌ acyl-CoA + sn-glycerol 3-phosphate(2-)  (intracellular)
   Genes: EIO_0550 or EIO_0581 or EIO_1384 or MetaCyc_GHQW_581_MONOMER
   KEGG R00851

3. acyl-CoA:1-acyl-sn-glycerol-3-phosphate 2-O-acyltransferase (MNXR7806_i), EC 2.3.1.51
   a 1,2-diacylglycerol-3-phosphate + CoA ⇌ 1-acyl-sn-glycerol 3-phosphate + acyl-CoA  (intracellular)
   Genes: EIO_0588 or EIO_1290
   KEGG R02241

4. sn-Glycerol-3-phosphate:NAD+ 2-oxidoreductase (MNXR2438_i), EC 1.1.1.261, 1.1.1.8, 1.1.1.94
   H(+) + NADH(2-) + glycerone phosphate ⇌ sn-glycerol 3-phosphate(2-) + NAD(+)  (intracellular)
   Genes: EIO_2682
   KEGG R00842

5. sn-Glycerol-3-phosphate:NADP+ 2-oxidoreductase (MNXR2439_i), EC 1.1.1.261, 1.1.1.94
   H(+) + NADPH + glycerone phosphate ⇌ NADP(+) + sn-glycerol 3-phosphate(2-)  (intracellular)
   Genes: EIO_2682 or MetaCyc_GHQW_2681_MONOMER
   KEGG R00844

6. Phosphatidylglycerophosphate phosphohydrolase (MNXR56093_i), EC 3.1.3.27
   H2O + 3-(3-sn-phosphatidyl)-sn-glycerol 1-phosphate ⇌ sn-glycerol 3-phosphate(2-) + phosphate  (intracellular)
   Genes: EIO_1298 or MetaCyc_GHQW_1298_MONOMER
   KEGG R02029

7. sn-Glycero-3-phosphocholine glycerophosphohydrolase (MNXR2802_i), EC 3.1.4.2, 3.1.4.46
   H2O + L-alpha-glycerophosphocholine ⇌ H(+) + sn-glycerol 3-phosphate(2-) + choline  (intracellular)
   Genes: EIO_2665
   KEGG R01030

8. CDP-diacylglycerol:sn-glycerol-3-phosphate 3-phosphatidyltransferase (MNXR1099_i), EC 2.7.8.5
   H(+) + CMP + 3-(3-sn-phosphatidyl)-sn-glycerol 1-phosphate ⇌ a CDP-diacylglycerol + sn-glycerol 3-phosphate(2-)  (intracellular)
   Genes: EIO_0558 or MetaCyc_GHQW_558_MONOMER
   KEGG R01801

9. CTP:phosphatidate cytidyltransferase (MNXR5890_i), EC 2.7.7.41
   H(+) + diphosphate(3-) + a CDP-diacylglycerol ⇌ H(+) + a 1,2-diacylglycerol-3-phosphate + CTP(3-)  (intracellular)
   Genes: EIO_1567 or MetaCyc_GHQW_1567_MONOMER
   KEGG R01799

10. CDP-diacylglycerol:phosphatidylglycerol 3-phosphatidyltransferase (MNXR59314_i), EC 2.7.8.-, 2.7.8.5
   H(+) + CMP + a cardiolipin ⇌ a CDP-diacylglycerol + sn-glycerol 3-phosphate(2-)  (intracellular)
   Genes: EIO_0484
   KEGG R02030

11. R07390 (MNXR56282_i), EC 2.7.8.-
   alditol + a cardiolipin ⇌ 2 sn-glycerol 3-phosphate(2-)  (intracellular)
   Genes: EIO_0484
   KEGG R07390